Folate biosynthesis in an organism or community that the file does not name
Subsystem of model (C-CoMP-STC/GEM-mit1002), a genome-scale metabolic model of an organism or community that the file does not name. It holds 6 reactions and 3 genes.
The model file names no subsystems; reactions are grouped by the subsystem or pathway that their identifiers have in BiGG, VMH, KEGG or MetaCyc, so a group may be only a fragment of its pathway.

reaction | equation | compartment | EC | gene rule | PMID
rxn02201_c0: 2-amino-4-hydroxy-6-hydroxymethyl-7,8-dihydropteridine-diphosphate:4-aminobenzoate 2-amino-4-hydroxydihydropteridine-6-methenyltransferase | ABEE + 2-Amino-4-hydroxy-6-hydroxymethyl-7-8-dihydropteridinediphosphate → PPi + H+ + Dihydropteroate | cytosol | 2.5.1.15 | GCF_001077695.1_assembly_NZ_JXRW01000046.1_31_CDS | -
rxn02200_c0: 2-amino-4-hydroxy-6-hydroxymethyl-7,8-dihydropteridine:4-aminobenzoate 2-amino-4-hydroxydihydropteridine-6-methenyltransferase | ABEE + 6-hydroxymethyl dihydropterin ⇌ H2O + Dihydropteroate | cytosol | 2.5.1.15 | GCF_001077695.1_assembly_NZ_JXRW01000046.1_31_CDS | -
rxn01603_c0: 7,8-dihydropteroate:L-glutamate ligase (ADP-forming) | ATP + L-Glutamate + Dihydropteroate → Phosphate + H+ + Dihydrofolate + ADP | cytosol | 6.3.2.17, 6.3.2.12 | - | -
rxn03421_c0: 2,5-Diaminopyrimidine nucleoside triphosphate mutase | 2,5-Diaminopyrimidine nucleoside triphosphate ⇌ 2,5-Diamino-6-(5'-triphosphoryl-3',4'-trihydroxy-2'-oxopentyl)- amino-4-oxopyrimidine | cytosol | 3.5.4.16 | GCF_001077695.1_assembly_NZ_JXRW01000051.1_28_CDS | -
rxn03167_c0: 2-Amino-4-hydroxy-6-(erythro-1,2,3-trihydroxypropyl) dihydropteridine triphosphate phosphohydrolase (alkaline optimum) | 3 H2O + 7,8-Dihydroneopterin 3'-triphosphate → 3 Phosphate + 3 H+ + Dihydroneopterin | cytosol | 3.1.3.1 | GCF_001077695.1_assembly_NZ_JXRW01000028.1_22_CDS | -
rxn02504_c0: 2-amino-4-hydroxy-6-(D-erythro-1,2,3-trihydroxypropyl)-7,8-dihydropteridine glycolaldehyde-lyase | Dihydroneopterin → 6-hydroxymethyl dihydropterin + Glycolaldehyde | cytosol | 4.1.2.25 | - | -